A KEGG organism pathway
Organism: Amycolatopsis sp. EV170708-02-1 (Prokaryotes > Bacteria > Actinomycetota > Amycolatopsis)
Projected from a reference pathway through KEGG orthologs, so not all of it need apply to this organism.

## Reactions
- 3-Fluorocatechol => 2-Fluoro-cis,cis-muconate. 3-Fluorocatechol + Oxygen <=> 2-Fluoro-cis,cis-muconate (R08114, EC 1.13.11.1). Catalysed by catechol 1,2-dioxygenase: catA (MJQ72_08205).
- 4-Fluorocatechol => 3-Fluoro-cis,cis-muconate. 4-Fluorocatechol + Oxygen <=> 3-Fluoro-cis,cis-muconate (R08115, EC 1.13.11.1). Catalysed by catechol 1,2-dioxygenase: catA.

The pathway described above: Fluorobenzoate degradation - Amycolatopsis sp. EV170708-02-1
KEGG pathway amye00364
Class: Metabolism > Xenobiotics biodegradation and metabolism
